Methane metabolism - Lactobacillus johnsonii N6.2
KEGG pathway ljn00680
Organism: Lactobacillus johnsonii N6.2 (Prokaryotes > Bacteria > Bacilli > Lactobacillus)
Genes are placed on KEGG's reference pathway by orthology. The organism may not use every step.
Class: Metabolism > Energy metabolism

## Formaldehyde assimilation, ribulose monophosphate pathway (module M00345, partly present)
Step 1: D-Ribulose 5-phosphate + Formaldehyde => D-arabino-Hex-3-ulose 6-phosphate. Reaction R05338. No gene is listed for this step.
Step 2: D-arabino-Hex-3-ulose 6-phosphate => D-Fructose 6-phosphate. Reaction R05339. No gene is listed for this step.
Step 3: D-Fructose 6-phosphate => D-Fructose 1,6-bisphosphate. ATP + D-Fructose 6-phosphate <=> ADP + D-Fructose 1,6-bisphosphate (R00756, EC 2.7.1.11). Catalysed by 6-phosphofructokinase 1: T285_05380.
Step 4: D-Fructose 1,6-bisphosphate <=> D-Glyceraldehyde 3-phosphate. D-Fructose 1,6-bisphosphate <=> Glycerone phosphate + D-Glyceraldehyde 3-phosphate (R01068, EC 4.1.2.13). Catalysed by fructose-bisphosphate aldolase, class II: T285_02585.

## Further reactions
- Glycine => L-Serine. 5,10-Methylenetetrahydrofolate + Glycine + H2O <=> Tetrahydrofolate + L-Serine (R00945, EC 2.1.2.1). Catalysed by glycine hydroxymethyltransferase: glyA (T285_01395).
- 2-Phospho-D-glycerate <=> Phosphoenolpyruvate. 2-Phospho-D-glycerate <=> Phosphoenolpyruvate + H2O (R00658, EC 4.2.1.11). Catalysed by enolase 1/2/3: eno (T285_06405), eno (T285_04045), eno (T285_04535).
- Phosphoenolpyruvate => Oxaloacetate. Orthophosphate + Oxaloacetate <=> H2O + Phosphoenolpyruvate + CO2 (R00345, EC 4.1.1.31). Catalysed by phosphoenolpyruvate carboxylase: T285_04470.
- Acetate <=> Acetyl phosphate. ATP + Acetate <=> ADP + Acetyl phosphate (R00315, EC 2.7.2.1). Catalysed by acetate kinase: T285_02405, T285_06205.
- Acetyl phosphate <=> Acetyl-CoA. Acetyl-CoA + Orthophosphate <=> CoA + Acetyl phosphate (R00230, EC 2.3.1.8). Catalysed by phosphate acetyltransferase: T285_06345.
- L-Serine => 5,10-Methylenetetrahydromethanopterin. L-Serine + 5,6,7,8-Tetrahydromethanopterin <=> 5,10-Methylenetetrahydromethanopterin + Glycine + H2O (R09099, EC 2.1.2.1). Catalysed by glycine hydroxymethyltransferase: glyA.
- 2-Phospho-D-glycerate <=> 3-Phospho-D-glycerate (R01518, EC 5.4.2.11). Catalysed by 2,3-bisphosphoglycerate-dependent phosphoglycerate mutase: gpmA (T285_00910), T285_01750, T285_01790.
